One subsystem of JB_bin_12_pep (JianfengLiu1/Biohydrogen_GEMs_iMeta), a genome-scale metabolic model of an organism or community that the file does not name: 5 reactions and 2 genes.
The model file names no subsystems; reactions are grouped by the subsystem or pathway that their identifiers have in BiGG, VMH, KEGG or MetaCyc, so a group may be only a fragment of its pathway.

- DGDP + H+ + Phosphoenolpyruvate -> DGTP + Pyruvate in the cytosol. DGTP:pyruvate 2-O-phosphotransferase, cytosol (EC 2.7.1.40), encoded by JB_bin_12_GM001153.
- ATP + Deoxyadenosine -> ADP + DAMP + H+ in the cytosol. Deoxyadenosine kinase (EC 2.7.1.145, 2.7.1.74, 2.7.1.76), no gene assigned.
- ATP + Deoxyguanosine -> ADP + DGMP + H+ in the cytosol. Deoxyguanosine kinase (EC 2.7.1.113, 2.7.1.145, 2.7.1.74), no gene assigned.
- Guanosine + H2O -> Guanine + D-Ribose in the cytosol. Ribosylpyrimidine nucleosidase (EC 3.2.2.1, 3.2.2.8), encoded by JB_bin_12_GM000197.
- DADP + H+ + Phosphoenolpyruvate -> DATP + Pyruvate in the cytosol. DATP:pyruvate O2-phosphotransferase Purine metabolism EC:2.7.1.40, encoded by JB_bin_12_GM001153.

Genes: JB_bin_12_GM001153, JB_bin_12_GM000197

Subsystem: Purine metabolism